Pathway: Taurine and hypotaurine metabolism - Bibersteinia trehalosi USDA-ARS-USMARC-190
KEGG pathway btra00430
Organism: Bibersteinia trehalosi USDA-ARS-USMARC-190 (Prokaryotes > Bacteria > other Gammaproteobacteria > Bibersteinia)
Projected from a reference pathway through KEGG orthologs, so not all of it need apply to this organism.
Class: Metabolism > Metabolism of other amino acids

Phosphate acetyltransferase-acetate kinase pathway, acetyl-CoA => acetate (module M00579, complete in this genome):
(1) Acetyl-CoA <=> Acetyl phosphate. Acetyl-CoA + Orthophosphate <=> CoA + Acetyl phosphate (R00230, EC 2.3.1.8). Catalysed by phosphate acetyltransferase: F544_11550.
(2) Acetyl phosphate <=> Acetate. ATP + Acetate <=> ADP + Acetyl phosphate (R00315, EC 2.7.2.1). Catalysed by acetate kinase: F544_11560.

Further reactions:
- L-Alanine <=> Pyruvate. L-Alanine + NAD+ + H2O <=> Pyruvate + Ammonia + NADH + H+ (R00396, EC 1.4.1.1). Catalysed by alanine dehydrogenase: F544_4760.

Modules complete in this genome:
- Phosphate acetyltransferase-acetate kinase pathway, acetyl-CoA => acetate (M00579)
